Galactose metabolism in Gemmiger sp. An120
Subsystem of 1965549.0 (lanl/friendlyNets), a genome-scale metabolic model of Gemmiger sp. An120. It holds 11 reactions and 11 genes.
The model file names no subsystems; reactions are grouped by the subsystem or pathway that their identifiers have in BiGG, VMH, KEGG or MetaCyc, so a group may be only a fragment of its pathway.

1. ATP:D-tagatose-6-phosphate 1-phosphotransferase (rxn02314_c0), EC 2.7.1.11, 2.7.1.144, 2.7.1.56
   D-Tagatose 6-phosphate + ATP → D-Tagatose 1,6-biphosphate + ADP + H+  (cytosol)
   Genes: WP_087171940.1 or WP_087169991.1 or WP_087169776.1

2. UDPglucose 4-epimerase (rxn00214_c0), EC 5.1.3.2
   UDP-glucose ⇌ UDP-galactose  (cytosol)
   Genes: WP_087172116.1

3. UDP-D-galactopyranose furanomutase (rxn00358_c0), EC 5.4.99.9
   UDP-galactose ⇌ UDP-D-galacto-1,4-furanose  (cytosol)
   Genes: WP_087171250.1

4. UDPglucose:alpha-D-galactose-1-phosphate uridylyltransferase (rxn00701_c0), EC 2.7.7.12
   UDP-glucose + D-Galactose 1-phosphate ⇌ UDP-galactose + Glucose-1-phosphate  (cytosol)
   Genes: WP_087170835.1

5. N-Acetyl-D-galactosamine 6-phosphate amidohydrolase (rxn03504_c0), EC 3.5.1.25
   N-Acetyl-D-galactosamine 6-phosphate + H2O ⇌ D-Galactosamine 6-phosphate + Acetate  (cytosol)
   Genes: WP_087171941.1 or WP_087172023.1

6. a-galactosidase (stachyose) (rxn02596_c0), EC 3.2.1.22
   Stachyose + H2O → Galactose + Melitose  (cytosol)
   Genes: WP_087169916.1 or WP_087169739.1

7. melibiose galactohydrolase (rxn00817_c0), EC 3.2.1.22
   H2O + Melibiose ⇌ D-Glucose + Galactose  (cytosol)
   Genes: WP_087169916.1 or WP_087169739.1

8. ATP:D-galactose 1-phosphotransferase (rxn00808_c0), EC 2.7.1.6
   ATP + Galactose → ADP + H+ + D-Galactose 1-phosphate  (cytosol)
   Genes: WP_087170836.1

9. UTP:alpha-D-galactose-1-phosphate uridylyltransferase (rxn00355_c0), EC 2.7.7.10
   D-Galactose 1-phosphate + UTP → PPi + UDP-galactose  (cytosol)
   Genes: WP_087170835.1

10. Raffinose galactohydrolase (rxn00818_c0), EC 3.2.1.22
   Melitose + H2O → Sucrose + Galactose  (cytosol)
   Genes: WP_087169916.1 or WP_087169739.1

11. rxn03838 (rxn03838_c0), EC 3.2.1.22
   Manninotriose + H2O → Galactose + Melibiose  (cytosol)
   Genes: WP_087169916.1 or WP_087169739.1